Kluyvera_ascorbata_ATCC_33433 (opencobra/cobratoolbox): Purine synthesis
Organism: Kluyvera ascorbata ATCC 33433
13 reactions and 13 genes.

1. adenylsuccinate lyase, EC 4.3.2.2
   N6-(1,2-Dicarboxyethyl)-AMP ⇌ AMP + Fumarate  (cytosol)
   Genes: g.241367.CDS.3548 or g.241367.CDS.3548

2. adenylosuccinate lyase, EC 4.3.2.2
   (S)-2-[5-Amino-1-(5-phospho-D-ribosyl)imidazole-4-carboxamido]succinate ⇌ Fumarate + 5-Amino-1-(5-Phospho-D-ribosyl)imidazole-4-carboxamide  (cytosol)
   Genes: g.241367.CDS.3548 or g.241367.CDS.3548

3. phosphoribosylaminoimidazolecarboxamide formyltransferase, EC 2.1.2.3
   5-Amino-1-(5-Phospho-D-ribosyl)imidazole-4-carboxamide + 10-Formyltetrahydrofolate ⇌ 5-Formamido-1-(5-phospho-D-ribosyl)imidazole-4-carboxamide + 5,6,7,8-Tetrahydrofolate  (cytosol)
   Genes: g.241367.CDS.3077 and g.241367.CDS.3077

4. IMP cyclohydrolase, EC 2.1.2.3, 3.5.4.10
   H2O + IMP ⇌ 5-Formamido-1-(5-phospho-D-ribosyl)imidazole-4-carboxamide  (cytosol)
   Genes: g.241367.CDS.3077 and g.241367.CDS.3077

5. glutamine phosphoribosyldiphosphate amidotransferase, EC 2.4.2.14
   H2O + L-glutamine + 5-Phospho-alpha-D-ribose 1-diphosphate → L-glutamate(1-) + Diphosphate + 5-Phospho-beta-D-ribosylamine  (cytosol)
   Genes: g.241367.CDS.1218 or g.241367.CDS.1655

6. phosphoribosylglycinamide synthetase
   Glycine + ATP + 5-Phospho-beta-D-ribosylamine → H+ + phosphate + ADP + N1-(5-Phospho-D-ribosyl)glycinamide  (cytosol)
   Genes: g.241367.CDS.3955

7. phosphoribosylglycinamide formyltransferase, irreversible
   10-Formyltetrahydrofolate + N1-(5-Phospho-D-ribosyl)glycinamide → H+ + 5,6,7,8-Tetrahydrofolate + N2-Formyl-N1-(5-phospho-D-ribosyl)glycinamide  (cytosol)
   Genes: g.241367.CDS.993 or g.241367.CDS.993

8. phosphoribosylformylglycinamidine synthase, EC 6.3.5.3
   H2O + ATP + L-glutamine + N2-Formyl-N1-(5-phospho-D-ribosyl)glycinamide → H+ + phosphate + L-glutamate(1-) + ADP + 2-(Formamido)-N1-(5-phospho-D-ribosyl)acetamidine  (cytosol)
   Genes: g.241367.CDS.557 and unknown gene and g.241367.CDS.557

9. phosphoribosylaminoimidazole synthase, EC 6.3.3.1
   ATP + 2-(Formamido)-N1-(5-phospho-D-ribosyl)acetamidine → 2 H+ + phosphate + 5-amino-1-(5-phospho-D-ribosyl)imidazole + ADP  (cytosol)
   Genes: g.241367.CDS.38 or g.241367.CDS.38

10. Phosphoribosylaminoimidazole carboxylase
   5-amino-1-(5-phospho-D-ribosyl)imidazole + ATP + Bicarbonate → H+ + phosphate + 5-amino-1-(5-phospho-D-ribosyl)imidazole-4-carboxylate + ADP  (cytosol)
   Genes: g.241367.CDS.426 and g.241367.CDS.273

11. phosphoribosylaminoimidazolesuccinocarboxamide synthase, EC 6.3.2.6
   5-amino-1-(5-phospho-D-ribosyl)imidazole-4-carboxylate + ATP + L-aspartate(1-) → H+ + phosphate + ADP + (S)-2-[5-Amino-1-(5-phospho-D-ribosyl)imidazole-4-carboxamido]succinate  (cytosol)
   Genes: g.241367.CDS.179 or g.241367.CDS.38

12. GAR transformylase-T, EC 2.1.2, 2.1.2.-
   ATP + Formate + N1-(5-Phospho-D-ribosyl)glycinamide → H+ + phosphate + ADP + N2-Formyl-N1-(5-phospho-D-ribosyl)glycinamide  (cytosol)
   Genes: g.241367.CDS.31

13. insosine kinase, EC 2.7.1.73
   ATP + Inosine → H+ + ADP + IMP  (cytosol)
   Genes: g.241367.CDS.357